One subsystem of 1950450.0 (lanl/friendlyNets), a genome-scale metabolic model of Bacteroidales bacterium UBA2716: 18 reactions and 11 genes.
The model file names no subsystems; reactions are grouped by the subsystem or pathway that their identifiers have in BiGG, VMH, KEGG or MetaCyc, so a group may be only a fragment of its pathway.

1. Propanoyl-CoA:carbon-dioxide ligase (ADP-forming), EC 6.4.1.3
   Propionyl-CoA + ATP + H2CO3 → D-methylmalonyl-CoA + ADP + Phosphate + H+  (cytosol)
   Genes: MDA3823438.1 or MDA3823136.1

2. Methylmalonyl-CoA epimerase, EC 5.1.99.1
   L-methylmalonyl-CoA ⇌ D-methylmalonyl-CoA  (cytosol)
   Genes: MDA3823480.1

3. 2-methylpropanoyl-CoA:enzyme N6-(dihydrolipoyl)lysine S-(2-methylpropanoyl)transferase, EC 2.3.1.168
   Dihydrolipoamide + Isobutyryl-CoA ⇌ CoA + S-(2-Methylpropionyl)-dihydrolipoamide  (cytosol)
   Genes: MDA3823079.1

4. rxn07431, EC 1.2.4.4
   Lipoamide + 2-Methyl-1-hydroxypropyl-TPP ⇌ TPP + S-(2-Methylpropionyl)-dihydrolipoamide  (cytosol)
   Genes: MDA3822475.1 and MDA3822475.1

5. rxn07434, EC 1.2.4.4
   3MOP + TPP + H+ → 2-Methyl-1-hydroxybutyl-TPP + CO2  (cytosol)
   Genes: MDA3822475.1 and MDA3822475.1

6. rxn07435, EC 1.2.4.4
   Lipoamide + 2-Methyl-1-hydroxybutyl-TPP ⇌ S-(2-Methylbutanoyl)-dihydrolipoamide-E + TPP  (cytosol)
   Genes: MDA3822475.1 and MDA3822475.1

7. rxn07433, EC 1.2.4.4
   3-Methyl-1-hydroxybutyl-TPP + Lipoamide ⇌ S-(3-Methylbutanoyl)-dihydrolipoamide-E + TPP  (cytosol)
   Genes: MDA3822475.1 and MDA3822475.1

8. rxn07430, EC 1.2.4.4
   TPP + H+ + 3-Methyl-2-oxobutanoate → CO2 + 2-Methyl-1-hydroxypropyl-TPP  (cytosol)
   Genes: MDA3822475.1 and MDA3822475.1

9. rxn07432, EC 1.2.4.4
   TPP + H+ + 4MOP → CO2 + 3-Methyl-1-hydroxybutyl-TPP  (cytosol)
   Genes: MDA3822475.1 and MDA3822475.1

10. 3-methylbutanoyl-CoA:enzyme N6-(dihydrolipoyl)lysine S-(3-methylbutanoyl)transferase, EC 2.3.1.168
   Isovaleryl-CoA + Dihydrolipoamide ⇌ CoA + S-(3-Methylbutanoyl)-dihydrolipoamide-E  (cytosol)
   Genes: MDA3823079.1

11. (S)-2-methylbutanoyl-CoA:enzyme N6-(dihydrolipoyl)lysine S-(2-methylbutanoyl)transferase, EC 2.3.1.168
   2-Methylbutyryl-CoA + Dihydrolipoamide ⇌ CoA + S-(2-Methylbutanoyl)-dihydrolipoamide-E  (cytosol)
   Genes: MDA3823079.1

12. (S)-3-Hydroxy-3-methylglutaryl-CoA hydro-lyase (trans-3-methylglutaconyl-CoA-forming), EC 4.2.1.18
   HMG-CoA ⇌ 3-Methylglutaconyl-CoA + H2O  (cytosol)
   Genes: MDA3823534.1

13. L-Isoleucine:2-oxoglutarate aminotransferase, EC 2.6.1.42
   L-Isoleucine + 2-Oxoglutarate ⇌ L-Glutamate + 3MOP  (cytosol)
   Genes: MDA3822937.1

14. L-Valine:2-oxoglutarate aminotransferase, EC 2.6.1.42, 2.6.1.6
   L-Valine + 2-Oxoglutarate ⇌ L-Glutamate + 3-Methyl-2-oxobutanoate  (cytosol)
   Genes: MDA3822937.1

15. L-Leucine:2-oxoglutarate aminotransferase, EC 2.6.1.42, 2.6.1.6, 2.6.1.67
   2-Oxoglutarate + L-Leucine ⇌ 4MOP + L-Glutamate  (cytosol)
   Genes: MDA3822937.1

16. (R)-Methylmalonyl-CoA CoA-carbonylmutase, EC 5.4.99.2
   L-methylmalonyl-CoA ⇌ Succinyl-CoA  (cytosol)
   Genes: MDA3823738.1 or MDA3823739.1

17. 3-Methylcrotonoyl-CoA:carbon-dioxide ligase (ADP-forming), EC 6.4.1.4
   Dimethylacryloyl-CoA + ATP + H2CO3 → ADP + Phosphate + H+ + 3-Methylglutaconyl-CoA  (cytosol)
   Genes: MDA3823533.1

18. acetyl-CoA:propanoyl-CoA 2-C-acetyltransferase, EC 2.3.1.16, 2.3.1.9
   Acetyl-CoA + Propionyl-CoA ⇌ 2-Methylacetoacetyl-CoA + CoA  (cytosol)
   Genes: MDA3822261.1

Subsystem: Valine, leucine and isoleucine degradation